Metabolic pathways - Sinorhizobium meliloti SM11 (part 4 of 10)
KEGG pathway smx01100
Organism: Sinorhizobium meliloti SM11 (Prokaryotes > Bacteria > Alphaproteobacteria > Sinorhizobium)
Projected from a reference pathway through KEGG orthologs, so not all of it need apply to this organism.

Lipoic acid biosynthesis, plants and bacteria, octanoyl-ACP => dihydrolipoyl-E2/H (module M00881, complete in this genome):
Step 3: From the substrate of step 1: Octanoyl-[acp] <=> [Glycine cleavage system H]-N6-octanoyl-L-lysine. Octanoyl-[acp] + Glycine cleavage system H <=> [Glycine cleavage system H]-N6-octanoyl-L-lysine + Acyl-carrier protein (R12428, EC 2.3.1.181). Catalysed by lipoyl(octanoyl) transferase: lipB.
Step 4: [Glycine cleavage system H]-N6-octanoyl-L-lysine <=> Dihydrolipoylprotein. [Glycine cleavage system H]-N6-octanoyl-L-lysine + [Fe-S] cluster scaffold protein carrying a [4Fe-4S]2+ cluster + 2 S-Adenosyl-L-methionine + 2 Reduced [2Fe-2S] ferredoxin + 8 H+ <=> Dihydrolipoylprotein + [Fe-S] cluster scaffold protein + 2 Hydrogen sulfide + 4 Fe2+ + 2 L-Methionine + 2 5'-Deoxyadenosine + 2 Oxidized [2Fe-2S] ferredoxin (R12424, EC 2.8.1.8). Catalysed by lipoyl synthase: lipA2.

Guanine ribonucleotide degradation, GMP => Urate (module M00959, complete in this genome):
Step 1: GMP <=> Guanosine. GMP + H2O <=> Guanosine + Orthophosphate (R01227, EC 3.1.3.5). Catalysed by 5'/3'-nucleotidase: surE; 5'-nucleotidase / UDP-sugar diphosphatase: SM11_chr2967.
Step 2: Guanosine <=> Guanine. Guanosine + Orthophosphate <=> Guanine + alpha-D-Ribose 1-phosphate (R02147, EC 2.4.2.1). Catalysed by purine-nucleoside phosphorylase: deoD; purine-nucleoside/S-methyl-5'-thioadenosine phosphorylase / adenosine deaminase: SM11_chr0836.
Step 3: Guanine <=> Xanthine. Guanine + H2O <=> Xanthine + Ammonia (R01676, EC 3.5.4.3). Catalysed by guanine deaminase: guaD2 (SM11_pD0457), guaD1 (SM11_pD0797).
Step 4: Xanthine <=> Urate. Reaction R02103 (SM11_pD1461, SM11_pC0029, SM11_pD0605, SM11_pD0682, SM11_pD1218, SM11_pC0030, SM11_pD0604, SM11_pD0683, SM11_pD1217, xdhA2, xdhA1, xdhB2, xdhB1, SM11_pC0031, SM11_pD0603, SM11_pD0684, SM11_pD1216), as in step 1 of module M00546.

Ectoine degradation, ectoine => aspartate (module M00919, complete in this genome):
Step 1: Ectoine <=> N(alpha)-Acetyl-L-2,4-diaminobutyrate. Ectoine + H2O <=> N(alpha)-Acetyl-L-2,4-diaminobutyrate (R09800, EC 3.5.4.44). Catalysed by ectoine hydrolase: eutD (SM11_pD1188).
Step 2: N(alpha)-Acetyl-L-2,4-diaminobutyrate <=> L-2,4-Diaminobutanoate. N(alpha)-Acetyl-L-2,4-diaminobutyrate + H2O <=> L-2,4-Diaminobutanoate + Acetate (R09801, EC 3.5.1.125). Catalysed by N2-acetyl-L-2,4-diaminobutanoate deacetylase: eutE (SM11_pD1187).
Step 3: L-2,4-Diaminobutanoate <=> L-Aspartate 4-semialdehyde. L-Glutamate + L-Aspartate 4-semialdehyde <=> 2-Oxoglutarate + L-2,4-Diaminobutanoate (R06977, EC 2.6.1.76). Catalysed by L-2,4-diaminobutyrate transaminase: SM11_pD1199.
Step 4: L-Aspartate 4-semialdehyde <=> L-Aspartate. L-Aspartate 4-semialdehyde + NAD+ + H2O <=> L-Aspartate + NADH + H+ (R09805, EC 1.2.1.-). Catalysed by aspartate-semialdehyde dehydrogenase: SM11_pD1198.

Serine biosynthesis, glycerate-3P => serine (module M00020, complete in this genome):
Step 1: 3-Phospho-D-glycerate <=> 3-Phosphonooxypyruvate. 3-Phospho-D-glycerate + NAD+ <=> 3-Phosphonooxypyruvate + NADH + H+ (R01513, EC 1.1.1.95). Catalysed by D-3-phosphoglycerate dehydrogenase / 2-oxoglutarate reductase: SM11_chr1025, SM11_chr2711, serA (SM11_chr2893), SM11_pC0920.
Step 2: 3-Phosphonooxypyruvate <=> O-Phospho-L-serine. O-Phospho-L-serine + 2-Oxoglutarate <=> 3-Phosphonooxypyruvate + L-Glutamate (R04173, EC 2.6.1.52). Catalysed by phosphoserine aminotransferase: serC (SM11_chr2894).
Step 3: O-Phospho-L-serine <=> L-Serine. O-Phospho-L-serine + H2O <=> L-Serine + Orthophosphate (R00582, EC 3.1.3.3). Catalysed by phosphoserine phosphatase: serB (SM11_chr1200).

Phenylalanine biosynthesis, chorismate => phenylpyruvate => phenylalanine (module M00024, complete in this genome):
Step 1: Chorismate <=> Prephenate (R01715, EC 5.4.99.5). Catalysed by chorismate mutase: pheAa (SM11_chr3369).
Step 2: Prephenate <=> Phenylpyruvate. Prephenate <=> Phenylpyruvate + H2O + CO2 (R01373, EC 4.2.1.51). Catalysed by prephenate dehydratase: pheA (SM11_chr3698).
Step 3: Phenylpyruvate <=> L-Phenylalanine. L-Phenylalanine + 2-Oxoglutarate <=> Phenylpyruvate + L-Glutamate (R00694, EC 2.6.1.1, 2.6.1.57, 2.6.1.9). Catalysed by aspartate aminotransferase: aatA, aatB; histidinol-phosphate aminotransferase: hisC4, hisC1, hisC2, hisC3; aromatic-amino-acid transaminase: tatA.

Tyrosine biosynthesis, chorismate => arogenate => tyrosine (module M00040, complete in this genome):
Step 1: Chorismate <=> Prephenate. Reaction R01715 (pheAa), as in step 1 of module M00024.
Step 2: Prephenate <=> L-Arogenate. Oxaloacetate + L-Arogenate <=> L-Aspartate + Prephenate (R01731, EC 2.6.1.57). Catalysed by aromatic-amino-acid transaminase: tatA.
Step 3: L-Arogenate <=> L-Tyrosine. L-Arogenate + NAD+ <=> L-Tyrosine + CO2 + NADH + H+ (R00732, EC 1.3.1.43). Catalysed by cyclohexadieny/prephenate dehydrogenase: tyrC (SM11_chr2823).

Proline biosynthesis, glutamate => proline (module M00015, complete in this genome):
Step 1: L-Glutamate <=> L-Glutamyl 5-phosphate. ATP + L-Glutamate <=> ADP + L-Glutamyl 5-phosphate (R00239, EC 2.7.2.11). Catalysed by glutamate 5-kinase: proB (SM11_chr3285).
Step 2: L-Glutamyl 5-phosphate <=> L-Glutamate 5-semialdehyde. L-Glutamate 5-semialdehyde + Orthophosphate + NADP+ <=> L-Glutamyl 5-phosphate + NADPH + H+ (R03313, EC 1.2.1.41). Catalysed by glutamate-5-semialdehyde dehydrogenase: proA (SM11_chr3286).
Step 3: L-Glutamate 5-semialdehyde <=> (S)-1-Pyrroline-5-carboxylate. L-Glutamate 5-semialdehyde <=> (S)-1-Pyrroline-5-carboxylate + H2O (R03314). Non-enzymatic.
Step 4: (S)-1-Pyrroline-5-carboxylate <=> L-Proline. L-Proline + NADP+ <=> (S)-1-Pyrroline-5-carboxylate + NADPH + H+ (R01251, EC 1.5.1.2). Catalysed by pyrroline-5-carboxylate reductase: proC (SM11_chr0840), proC (SM11_pD0044).

Propanoyl-CoA metabolism, propanoyl-CoA => succinyl-CoA (module M00741, complete in this genome):
Step 1: Propanoyl-CoA <=> (S)-Methylmalonyl-CoA. ATP + Propanoyl-CoA + HCO3- <=> ADP + Orthophosphate + (S)-Methylmalonyl-CoA (R01859, EC 6.4.1.3). Catalysed by propionyl-CoA carboxylase alpha subunit: pccA (SM11_pD0169); propionyl-CoA carboxylase beta subunit: pccB (SM11_pD0170).
Step 2: (S)-Methylmalonyl-CoA <=> (R)-Methylmalonyl-CoA. (R)-Methylmalonyl-CoA <=> (S)-Methylmalonyl-CoA (R02765, EC 5.1.99.1). Catalysed by methylmalonyl-CoA/ethylmalonyl-CoA epimerase: SM11_chr2292.
Step 3: (R)-Methylmalonyl-CoA <=> Succinyl-CoA (R00833, EC 5.4.99.2). Catalysed by methylmalonyl-CoA mutase: bhbA (SM11_pD0168).

UDP-Glc biosynthesis, Glc => UDP-Glc (module M00549, complete in this genome):
Step 1: alpha-D-Glucose <=> alpha-D-Glucose 6-phosphate. ATP + alpha-D-Glucose <=> ADP + alpha-D-Glucose 6-phosphate (R01786, EC 2.7.1.2). Catalysed by glucokinase: glk (SM11_chr3633).
Step 2: alpha-D-Glucose 6-phosphate <=> D-Glucose 1-phosphate. D-Glucose 1-phosphate <=> alpha-D-Glucose 6-phosphate (R00959, EC 5.4.2.2). Catalysed by phosphoglucomutase: pgm (SM11_chr3014).
Step 3: D-Glucose 1-phosphate <=> UDP-glucose. UTP + D-Glucose 1-phosphate <=> Diphosphate + UDP-glucose (R00289, EC 2.7.7.9). Catalysed by UTP--glucose-1-phosphate uridylyltransferase: exoN2 (SM11_chr2972), exoN (SM11_pD0514).

Betaine biosynthesis, choline => betaine (module M00555, complete in this genome):
Step 1: Choline <=> Betaine aldehyde. Choline + Acceptor <=> Betaine aldehyde + Reduced acceptor (R01025, EC 1.1.99.1). Catalysed by choline dehydrogenase: betA (SM11_chr0606).
Step 2: Betaine aldehyde <=> Betaine. Betaine aldehyde + NAD+ + H2O <=> Betaine + NADH + 2 H+ (R02565, EC 1.2.1.8). Catalysed by betaine-aldehyde dehydrogenase: betB (SM11_chr0607), SM11_pC0422, betB2 (SM11_pC0693). Alternatively: Betaine aldehyde + NADP+ + H2O <=> Betaine + NADPH + 2 H+ (R02566, EC 1.2.1.8). Catalysed by betaine-aldehyde dehydrogenase: betB, SM11_pC0422, betB2.

Assimilatory nitrate reduction, nitrate => ammonia (module M00531, complete in this genome):
Step 1: Nitrate <=> Nitrite. Nitrite + Acceptor + H2O <=> Nitrate + Reduced acceptor (R00798, EC 1.7.99.-). Catalysed by assimilatory nitrate reductase catalytic subunit: narB (SM11_pD0488); nitrate reductase (cytochrome): napA (SM11_pC0957); nitrate reductase (cytochrome), electron transfer subunit: napB (SM11_pC0958).
Step 2: Nitrite <=> Ammonia. Ammonia + 3 NAD+ + 2 H2O <=> Nitrite + 3 NADH + 3 H+ (R00787, EC 1.7.1.4). Catalysed by nitrite reductase [NAD(P)H] small subunit: nirD (SM11_pD0489); nitrite reductase [NAD(P)H] large subunit: nirB (SM11_pD0490). Alternatively: Ammonia + 3 NADP+ + 2 H2O <=> Nitrite + 3 NADPH + 3 H+ (R00789, EC 1.7.1.4). Catalysed by nitrite reductase [NAD(P)H] small subunit: nirD; nitrite reductase [NAD(P)H] large subunit: nirB.

Phosphatidylcholine (PC) biosynthesis, PE => PC (module M00091, complete in this genome):
Step 1: Phosphatidylethanolamine <=> Phosphatidyl-N-methylethanolamine. S-Adenosyl-L-methionine + Phosphatidylethanolamine <=> S-Adenosyl-L-homocysteine + Phosphatidyl-N-methylethanolamine (R02056, EC 2.1.1.17). Catalysed by phosphatidylethanolamine/phosphatidyl-N-methylethanolamine N-methyltransferase: pmtA (SM11_chr3811).
Step 2: Phosphatidyl-N-methylethanolamine <=> Phosphatidyl-N-dimethylethanolamine. S-Adenosyl-L-methionine + Phosphatidyl-N-methylethanolamine <=> S-Adenosyl-L-homocysteine + Phosphatidyl-N-dimethylethanolamine (R03424, EC 2.1.1.71). Catalysed by phosphatidylethanolamine/phosphatidyl-N-methylethanolamine N-methyltransferase: pmtA.
Step 3: Phosphatidyl-N-dimethylethanolamine <=> Phosphatidylcholine. S-Adenosyl-L-methionine + Phosphatidyl-N-dimethylethanolamine <=> S-Adenosyl-L-homocysteine + Phosphatidylcholine (R01320, EC 2.1.1.71). Catalysed by phosphatidylethanolamine/phosphatidyl-N-methylethanolamine N-methyltransferase: pmtA.

Phosphatidylethanolamine (PE) biosynthesis, PA => PS => PE (module M00093, complete in this genome):
Step 1: Phosphatidate <=> CDP-diacylglycerol. CTP + Phosphatidate <=> Diphosphate + CDP-diacylglycerol (R01799, EC 2.7.7.41). Catalysed by phosphatidate cytidylyltransferase: cdsA2 (SM11_chr0129), cdsA (SM11_chr2067).
Step 2: CDP-diacylglycerol <=> Phosphatidylserine. CDP-diacylglycerol + L-Serine <=> CMP + Phosphatidylserine (R01800, EC 2.7.8.8). Catalysed by CDP-diacylglycerol---serine O-phosphatidyltransferase: pssA (SM11_chr0787).
Step 3: Phosphatidylserine <=> Phosphatidylethanolamine. Phosphatidylserine <=> Phosphatidylethanolamine + CO2 (R02055, EC 4.1.1.65). Catalysed by phosphatidylserine decarboxylase: psd (SM11_chr0786).

Arginine biosynthesis, ornithine => arginine (module M00844, complete in this genome):
Step 1: Carbamoyl phosphate + L-Ornithine <=> L-Citrulline. Carbamoyl phosphate + L-Ornithine <=> Orthophosphate + L-Citrulline (R01398, EC 2.1.3.3). Catalysed by ornithine carbamoyltransferase: argF1 (SM11_chr0144), arcB (SM11_pC1301).
Step 2: L-Citrulline + L-Aspartate <=> N-(L-Arginino)succinate. ATP + L-Citrulline + L-Aspartate <=> AMP + Diphosphate + N-(L-Arginino)succinate (R01954, EC 6.3.4.5). Catalysed by argininosuccinate synthase: argG (SM11_chr3337).
Step 3: N-(L-Arginino)succinate <=> L-Arginine + Fumarate. N-(L-Arginino)succinate <=> Fumarate + L-Arginine (R01086, EC 4.3.2.1). Catalysed by argininosuccinate lyase: argH1 (SM11_chr2808), argH2 (SM11_pD0918).

UDP-Xyl/L-Ara biosynthesis, UDP-Glc => UDP-Xyl => UDP-L-Ala (module M00997, complete in this genome):
Step 1: UDP-glucose <=> UDP-glucuronate. UDP-glucose + H2O + 2 NAD+ <=> UDP-glucuronate + 2 NADH + 2 H+ (R00286, EC 1.1.1.22). Catalysed by UDPglucose 6-dehydrogenase: rkpK (SM11_chr0747).
Step 2: UDP-glucuronate <=> UDP-D-xylose. UDP-glucuronate <=> UDP-D-xylose + CO2 (R01384, EC 4.1.1.35). Catalysed by UDP-glucuronate decarboxylase: SM11_pD1166, rmlB1 (SM11_pD1372).
Step 3: UDP-D-xylose <=> UDP-L-arabinose. UDP-L-arabinose <=> UDP-D-xylose (R01473, EC 5.1.3.5). Catalysed by UDP-arabinose 4-epimerase: SM11_pD1165.

Cysteine biosynthesis, serine => cysteine (module M00021, complete in this genome):
Step 1: L-Serine <=> O-Acetyl-L-serine. L-Serine + Acetyl-CoA <=> O-Acetyl-L-serine + CoA (R00586, EC 2.3.1.30). Catalysed by serine O-acetyltransferase: cysE (SM11_chr2085).
Step 2: O-Acetyl-L-serine + Hydrogen sulfide <=> L-Cysteine. O-Acetyl-L-serine + Hydrogen sulfide <=> L-Cysteine + Acetate (R00897, EC 2.5.1.47). Catalysed by cysteine synthase: cysK2 (SM11_chr1873), cysK1 (SM11_chr3817).

Polyamine biosynthesis, arginine => ornithine => putrescine (module M00134, complete in this genome):
Step 1: L-Arginine <=> L-Ornithine. L-Arginine + H2O <=> L-Ornithine + Urea (R00551, EC 3.5.3.1). Catalysed by arginase: argI1 (SM11_chr3180), SM11_pC0703.
Step 2: L-Ornithine <=> Putrescine. L-Ornithine <=> Putrescine + CO2 (R00670, EC 4.1.1.17). Catalysed by ornithine decarboxylase: speF (SM11_chr3044), SM11_pC1309.

Glutathione biosynthesis, glutamate => glutathione (module M00118, complete in this genome):
Step 1: L-Glutamate <=> gamma-L-Glutamyl-L-cysteine. ATP + L-Glutamate + L-Cysteine <=> ADP + Orthophosphate + gamma-L-Glutamyl-L-cysteine (R00894, EC 6.3.2.2). Catalysed by glutamate---cysteine ligase: gshA (SM11_chr0424).
Step 2: gamma-L-Glutamyl-L-cysteine <=> Glutathione. ATP + gamma-L-Glutamyl-L-cysteine + Glycine <=> ADP + Orthophosphate + Glutathione (R00497, EC 6.3.2.3). Catalysed by glutathione synthase: gshB1 (SM11_chr3815), gshB2 (SM11_pD0574).

Phosphate acetyltransferase-acetate kinase pathway, acetyl-CoA => acetate (module M00579, complete in this genome):
Step 1: Acetyl-CoA <=> Acetyl phosphate. Acetyl-CoA + Orthophosphate <=> CoA + Acetyl phosphate (R00230, EC 2.3.1.8). Catalysed by phosphate acetyltransferase: pta2 (SM11_pC0466), pta (SM11_pC1357), pta (SM11_pD0628).
Step 2: Acetyl phosphate <=> Acetate. ATP + Acetate <=> ADP + Acetyl phosphate (R00315, EC 2.7.2.1). Catalysed by acetate kinase: ackA3 (SM11_pC1356), ackA2 (SM11_pD0745).

CAM (Crassulacean acid metabolism), light (module M00169, complete in this genome):
Step 1: (S)-Malate <=> Pyruvate + CO2. (S)-Malate + NADP+ <=> Pyruvate + CO2 + NADPH + H+ (R00216, EC 1.1.1.40). Catalysed by malate dehydrogenase (oxaloacetate-decarboxylating)(NADP+): tme (SM11_chr0028), maeB (SM11_chr1562).
Step 2: Pyruvate <=> Phosphoenolpyruvate. ATP + Pyruvate + Orthophosphate <=> AMP + Phosphoenolpyruvate + Diphosphate (R00206, EC 2.7.9.1). Catalysed by pyruvate, orthophosphate dikinase: ppdK (SM11_chr0589).

Proline degradation, proline => glutamate (module M00970, complete in this genome):
Step 1: L-Proline <=> (S)-1-Pyrroline-5-carboxylate. L-Proline + Quinone <=> (S)-1-Pyrroline-5-carboxylate + Hydroquinone (R01253, EC 1.5.5.2). Catalysed by RHH-type transcriptional regulator, proline utilization regulon repressor / proline dehydrogenase / delta 1-pyrroline-5-carboxylate dehydrogenase: putA (SM11_chr0102).
Step 2: (S)-1-Pyrroline-5-carboxylate <=> L-Glutamate 5-semialdehyde. L-Glutamate 5-semialdehyde <=> (S)-1-Pyrroline-5-carboxylate + H2O (R03314). Non-enzymatic.
Step 3: L-Glutamate 5-semialdehyde <=> L-Glutamate. L-Glutamate 5-semialdehyde + NADP+ + H2O <=> L-Glutamate + NADPH + H+ (R13148, EC 1.2.1.88). Catalysed by RHH-type transcriptional regulator, proline utilization regulon repressor / proline dehydrogenase / delta 1-pyrroline-5-carboxylate dehydrogenase: putA.

UDP-Galf biosynthesis, UDP-Glc => UDP-Galf (module M01004, complete in this genome):
Step 1: UDP-glucose <=> UDP-alpha-D-galactose (R00291, EC 5.1.3.2). Catalysed by UDP-glucose 4-epimerase: galE (SM11_chr0182), SM11_chr3826, exoB (SM11_pD0534), SM11_pD1009.
Step 2: UDP-alpha-D-galactose <=> UDP-alpha-D-galactofuranose (R00505, EC 5.4.99.9). Catalysed by UDP-galactopyranose mutase: glf (SM11_pD1029).

Cobalamin biosynthesis, anaerobic, uroporphyrinogen III => sirohydrochlorin => cobyrinate a,c-diamide (module M00924, partly present):
Step 1: Uroporphyrinogen III <=> Precorrin 2. Reaction R03194 (cysG, SM11_pD0487, cobA), as in step 1 of module M00925.
Step 2: Precorrin 2 <=> Sirohydrochlorin. Precorrin 2 + NAD+ <=> Sirohydrochlorin + NADH + H+ (R03947, EC 1.3.1.76). Catalysed by uroporphyrin-III C-methyltransferase / precorrin-2 dehydrogenase / sirohydrochlorin ferrochelatase: cysG, SM11_pD0487.
Step 3: Sirohydrochlorin <=> Cobalt-sirohydrochlorin. Reaction R05807. No gene is listed for this step.
Step 4: Cobalt-sirohydrochlorin <=> Cobalt-factor III. Cobalt-sirohydrochlorin + S-Adenosyl-L-methionine <=> Cobalt-factor III + S-Adenosyl-L-homocysteine (R05808, EC 2.1.1.151). Catalysed by precorrin-2/cobalt-factor-2 C20-methyltransferase: cobI.
Step 5: Cobalt-factor III <=> Cobalt-precorrin 4. S-Adenosyl-L-methionine + Cobalt-factor III + Reduced acceptor <=> S-Adenosyl-L-homocysteine + Cobalt-precorrin 4 + Acceptor (R11580, EC 2.1.1.272). Catalysed by precorrin-3B C17-methyltransferase / cobalt-factor III methyltransferase: cobJ.
Step 6: Cobalt-precorrin 4 <=> Cobalt-precorrin 5A. Cobalt-precorrin 4 + S-Adenosyl-L-methionine <=> Cobalt-precorrin 5A + S-Adenosyl-L-homocysteine (R05810, EC 2.1.1.271). Catalysed by precorrin-4/cobalt-precorrin-4 C11-methyltransferase: cobM.
Step 7: Cobalt-precorrin 5A <=> Cobalt-precorrin 5B. Cobalt-precorrin 5A + H2O <=> Cobalt-precorrin 5B + Acetaldehyde (R07772, EC 3.7.1.12). Catalysed by cobalt-precorrin 5A hydrolase: cobE (SM11_chr1383).
Step 8: Cobalt-precorrin 5B <=> Cobalt-precorrin 6. Reaction R07773. No gene is listed for this step.
Step 9: Cobalt-precorrin 6 <=> Cobalt-dihydro-precorrin 6. Cobalt-precorrin 6 + NADH + H+ <=> Cobalt-dihydro-precorrin 6 + NAD+ (R05812, EC 1.3.1.106). Catalysed by precorrin-6A/cobalt-precorrin-6A reductase: cobK.
Step 10: Cobalt-dihydro-precorrin 6 <=> Cobalt-precorrin 7. Cobalt-dihydro-precorrin 6 + S-Adenosyl-L-methionine <=> Cobalt-precorrin 7 + S-Adenosyl-L-homocysteine + CO2 (R07774, EC 2.1.1.196). Catalysed by precorrin-6B C5,15-methyltransferase / cobalt-precorrin-6B C5,C15-methyltransferase: cobL.
Step 11: Cobalt-precorrin 7 <=> Cobalt-precorrin 8. Cobalt-precorrin 7 + S-Adenosyl-L-methionine <=> Cobalt-precorrin 8 + S-Adenosyl-L-homocysteine (R07775, EC 2.1.1.289). Catalysed by precorrin-6B C5,15-methyltransferase / cobalt-precorrin-6B C5,C15-methyltransferase: cobL.
Step 12: Cobalt-precorrin 8 <=> Cobyrinate (R05814, EC 5.4.99.60). Catalysed by precorrin-8X/cobalt-precorrin-8 methylmutase: cobH.
Step 13: Cobyrinate <=> Cob(II)yrinate a,c diamide. Cobyrinate + 2 L-Glutamine + 2 ATP + 2 H2O <=> Cob(II)yrinate a,c diamide + 2 L-Glutamate + 2 ADP + 2 Orthophosphate (R05815, EC 6.3.5.11). Catalysed by cobyrinic acid a,c-diamide synthase: cobB.

Photorespiration (module M00532, partly present):
Step 1: D-Ribulose 1,5-bisphosphate <=> 2-Phosphoglycolate + 3-Phospho-D-glycerate. D-Ribulose 1,5-bisphosphate + Oxygen <=> 3-Phospho-D-glycerate + 2-Phosphoglycolate (R03140, EC 4.1.1.39). Catalysed by ribulose-bisphosphate carboxylase large chain: cbbL; ribulose-bisphosphate carboxylase small chain: cbbS.
Step 2: 2-Phosphoglycolate <=> Glycolate. 2-Phosphoglycolate + H2O <=> Glycolate + Orthophosphate (R01334, EC 3.1.3.18). Catalysed by phosphoglycolate phosphatase: SM11_chr0466, gph1 (SM11_chr1542), gph2 (SM11_chr2184).
Step 3: Glycolate + Oxygen <=> Glyoxylate + Hydrogen peroxide (R00475, EC 1.1.3.15). Catalysed by glycolate dehydrogenase FAD-linked subunit: glcD (SM11_chr0431); glycolate dehydrogenase FAD-binding subunit: glcE (SM11_chr0432); glycolate dehydrogenase iron-sulfur subunit: glcF (SM11_chr0433).
Step 4: Hydrogen peroxide => Oxygen. 2 Hydrogen peroxide <=> Oxygen + 2 H2O (R00009, EC 1.11.1.6). Catalysed by catalase: katA (SM11_chr0418), katC (SM11_pD0040).
Step 5: From the product of step 3: Glyoxylate + L-Glutamate <=> 2-Oxoglutarate + Glycine. Glycine + 2-Oxoglutarate <=> Glyoxylate + L-Glutamate (R00372, EC 2.6.1.44). Catalysed by alanine-glyoxylate transaminase / serine-glyoxylate transaminase / serine-pyruvate transaminase: SM11_pC0836.
- Alternative to step 5: Glyoxylate <=> Glycine. L-Alanine + Glyoxylate <=> Pyruvate + Glycine (R00369, EC 2.6.1.44). Catalysed by alanine-glyoxylate transaminase / serine-glyoxylate transaminase / serine-pyruvate transaminase: SM11_pC0836.
Step 6: Glycine <=> L-Serine. Reaction R00945 (glyA), as in step 4 of module M00975.
Step 7: L-Serine + Glyoxylate <=> Hydroxypyruvate + Glycine (R00588, EC 2.6.1.45). Catalysed by alanine-glyoxylate transaminase / serine-glyoxylate transaminase / serine-pyruvate transaminase: SM11_pC0836.
Step 8: Hydroxypyruvate <=> D-Glycerate. D-Glycerate + NAD+ <=> Hydroxypyruvate + NADH + H+ (R01388, EC 1.1.1.26, 1.1.1.81). Catalysed by glyoxylate reductase: gyaR (SM11_chr3646); glyoxylate/hydroxypyruvate reductase: SM11_chr3626, SM11_pC0621. Alternatively: D-Glycerate + NADP+ <=> Hydroxypyruvate + NADPH + H+ (R01392, EC 1.1.1.79, 1.1.1.81). Catalysed by glyoxylate/hydroxypyruvate reductase: SM11_chr3626, SM11_pC0621.
Step 9: D-Glycerate <=> 3-Phospho-D-glycerate. Reaction R01514. No gene is listed for this step.
Step 10: From the product of step 7: Glycine <=> Ammonia. Reaction R01221 (gcvP, lpdA1, lpdA3, lpdA2, gcvT, SM11_chr3570, SM11_chr3575, gcvH), as in step 4 of module M00621.

KDO2-lipid A biosynthesis, Raetz pathway, LpxL-LpxM type (module M00060, partly present):
Step 1: UDP-N-acetyl-alpha-D-glucosamine <=> UDP-3-O-(3-hydroxytetradecanoyl)-N-acetylglucosamine. (3R)-3-Hydroxytetradecanoyl-[acyl-carrier protein] + UDP-N-acetyl-alpha-D-glucosamine <=> Acyl-carrier protein + UDP-3-O-(3-hydroxytetradecanoyl)-N-acetylglucosamine (R04567, EC 2.3.1.129). Catalysed by UDP-N-acetylglucosamine acyltransferase: lpxA (SM11_chr2062).
Step 2: UDP-3-O-(3-hydroxytetradecanoyl)-N-acetylglucosamine <=> UDP-3-O-(3-hydroxytetradecanoyl)-D-glucosamine. UDP-3-O-(3-hydroxytetradecanoyl)-N-acetylglucosamine + H2O <=> UDP-3-O-(3-hydroxytetradecanoyl)-D-glucosamine + Acetate (R04587, EC 3.5.1.108). Catalysed by UDP-3-O-[3-hydroxymyristoyl] N-acetylglucosamine deacetylase: lpxC (SM11_chr1150).
Step 3: UDP-3-O-(3-hydroxytetradecanoyl)-D-glucosamine <=> UDP-2,3-bis(3-hydroxytetradecanoyl)glucosamine. UDP-3-O-(3-hydroxytetradecanoyl)-D-glucosamine + (3R)-3-Hydroxytetradecanoyl-[acyl-carrier protein] <=> UDP-2,3-bis(3-hydroxytetradecanoyl)glucosamine + Acyl-carrier protein (R04550, EC 2.3.1.191). Catalysed by UDP-3-O-[3-hydroxymyristoyl] glucosamine N-acyltransferase: lpxD (SM11_chr2064).
Step 4: UDP-2,3-bis(3-hydroxytetradecanoyl)glucosamine <=> Lipid X. UDP-2,3-bis(3-hydroxytetradecanoyl)glucosamine + H2O <=> UMP + Lipid X (R04549, EC 3.6.1.54). Catalysed by UDP-2,3-diacylglucosamine hydrolase: SM11_chr2061.
Step 5: UDP-2,3-bis(3-hydroxytetradecanoyl)glucosamine + Lipid X <=> Lipid A disaccharide. UDP-2,3-bis(3-hydroxytetradecanoyl)glucosamine + Lipid X <=> UDP + Lipid A disaccharide (R04606, EC 2.4.1.182). Catalysed by lipid-A-disaccharide synthase: lpxB (SM11_chr2060).
Step 6: Lipid A disaccharide <=> 2,3,2'3'-Tetrakis(3-hydroxytetradecanoyl)-D-glucosaminyl-1,6-beta-D-glucosamine 1,4'-bisphosphate. ATP + Lipid A disaccharide <=> ADP + 2,3,2'3'-Tetrakis(3-hydroxytetradecanoyl)-D-glucosaminyl-1,6-beta-D-glucosamine 1,4'-bisphosphate (R04657, EC 2.7.1.130). Catalysed by tetraacyldisaccharide 4'-kinase: lpxK (SM11_chr0467).
Step 7: 2,3,2'3'-Tetrakis(3-hydroxytetradecanoyl)-D-glucosaminyl-1,6-beta-D-glucosamine 1,4'-bisphosphate <=> 3-Deoxy-D-manno-octulosonyl-lipid IV(A). 2,3,2'3'-Tetrakis(3-hydroxytetradecanoyl)-D-glucosaminyl-1,6-beta-D-glucosamine 1,4'-bisphosphate + CMP-3-deoxy-D-manno-octulosonate <=> 3-Deoxy-D-manno-octulosonyl-lipid IV(A) + CMP (R04658, EC 2.4.99.12). Catalysed by 3-deoxy-D-manno-octulosonic-acid transferase: kdtA (SM11_chr0465).
Step 8: 3-Deoxy-D-manno-octulosonyl-lipid IV(A) <=> KDO2-lipid IVA. 3-Deoxy-D-manno-octulosonyl-lipid IV(A) + CMP-3-deoxy-D-manno-octulosonate <=> KDO2-lipid IVA + CMP (R05074, EC 2.4.99.13). Catalysed by 3-deoxy-D-manno-octulosonic-acid transferase: kdtA.
Step 9: KDO2-lipid IVA <=> Lauroyl-KDO2-lipid IV(A). Dodecanoyl-[acyl-carrier protein] + KDO2-lipid IVA <=> Lauroyl-KDO2-lipid IV(A) + Acyl-carrier protein (R05146, EC 2.3.1.241). Catalysed by Kdo2-lipid IVA lauroyltransferase/acyltransferase: lpxXL (SM11_chr1393).
Step 10: Lauroyl-KDO2-lipid IV(A) <=> KDO2-lipid A. Reaction R05075. No gene is listed for this step.

Heme biosynthesis, plants and bacteria, glutamate => heme (module M00121, partly present):
Step 1: L-Glutamate <=> L-Glutamyl-tRNA(Glu). tRNA(Glu) + L-Glutamate + ATP <=> L-Glutamyl-tRNA(Glu) + Diphosphate + AMP (R05578, EC 6.1.1.17). Catalysed by glutamyl-tRNA synthetase: gltX (SM11_chr3075).
Step 2: L-Glutamyl-tRNA(Glu) <=> (S)-4-Amino-5-oxopentanoate. Reaction R04109. No gene is listed for this step.
Step 3: (S)-4-Amino-5-oxopentanoate <=> 5-Aminolevulinate. 5-Aminolevulinate <=> (S)-4-Amino-5-oxopentanoate (R02272, EC 5.4.3.8). Catalysed by glutamate-1-semialdehyde 2,1-aminomutase: SM11_pC1234.
Step 4: 5-Aminolevulinate <=> Porphobilinogen. 2 5-Aminolevulinate <=> Porphobilinogen + 2 H2O (R00036, EC 4.2.1.24). Catalysed by porphobilinogen synthase: hemB (SM11_chr2460).
Step 5: Porphobilinogen <=> Hydroxymethylbilane. 4 Porphobilinogen + H2O <=> Hydroxymethylbilane + 4 Ammonia (R00084, EC 2.5.1.61). Catalysed by hydroxymethylbilane synthase: hemC (SM11_chr3260).
Step 6: Hydroxymethylbilane <=> Uroporphyrinogen III. Hydroxymethylbilane <=> Uroporphyrinogen III + H2O (R03165, EC 4.2.1.75). Catalysed by uroporphyrinogen-III synthase: hemD (SM11_chr3261).
Step 7: Uroporphyrinogen III <=> Coproporphyrinogen III. Uroporphyrinogen III <=> Coproporphyrinogen III + 4 CO2 (R03197, EC 4.1.1.37). Catalysed by uroporphyrinogen decarboxylase: hemE (SM11_chr3465).
Step 8: Coproporphyrinogen III <=> Protoporphyrinogen IX. Coproporphyrinogen III + Oxygen <=> Protoporphyrinogen IX + 2 CO2 + 2 H2O (R03220, EC 1.3.3.3). Catalysed by coproporphyrinogen III oxidase: hemF (SM11_chr1572).
Step 9: Protoporphyrinogen IX <=> Protoporphyrin. Protoporphyrinogen IX + 3 Acceptor <=> Protoporphyrin + 3 Reduced acceptor (R12605, EC 1.3.99.-). Catalysed by protoporphyrinogen IX oxidase: SM11_chr3464.
Step 10: Protoporphyrin <=> Heme. Protoporphyrin + Fe2+ <=> Heme + 2 H+ (R00310, EC 4.98.1.1). Catalysed by protoporphyrin/coproporphyrin ferrochelatase: hemH (SM11_chr2968).

Cobalamin biosynthesis, cobyrinate a,c-diamide => cobalamin (module M00122, partly present):
Step 1: Cob(II)yrinate a,c diamide <=> Adenosyl cobyrinate a,c diamide. 2 ATP + 2 Cob(II)yrinate a,c diamide + [Reduced NADPH---hemoprotein reductase] <=> 2 Triphosphate + 2 Adenosyl cobyrinate a,c diamide + [Oxidized NADPH---hemoprotein reductase] (R12184, EC 2.5.1.17). Catalysed by cob(I)alamin adenosyltransferase: SM11_chr2802; cob(I)alamin adenosyltransferase: cobO (SM11_chr1374).
Step 2: Adenosyl cobyrinate a,c diamide <=> Adenosyl cobyrinate hexaamide. Adenosyl cobyrinate a,c diamide + 4 L-Glutamine + 4 ATP + 4 H2O <=> Adenosyl cobyrinate hexaamide + 4 L-Glutamate + 4 Orthophosphate + 4 ADP (R05225, EC 6.3.5.10). Catalysed by adenosylcobyric acid synthase: cobQ (SM11_chr1366).
Step 3: Adenosyl cobyrinate hexaamide <=> Adenosyl cobinamide. ATP + Adenosyl cobyrinate hexaamide + (R)-1-Aminopropan-2-ol <=> ADP + Orthophosphate + Adenosyl cobinamide (R07302, EC 6.3.1.10). Catalysed by cobalamin biosynthesis protein CobC: cobC (SM11_chr1386); adenosylcobinamide-phosphate synthase: cobD (SM11_chr1387).
Step 4: Adenosyl cobinamide <=> Adenosyl cobinamide phosphate. Adenosyl cobinamide + ATP <=> Adenosyl cobinamide phosphate + ADP (R05221, EC 2.7.1.156). Catalysed by adenosylcobinamide kinase / adenosylcobinamide-phosphate guanylyltransferase: cobP (SM11_chr1371). Alternatively: Adenosyl cobinamide + GTP <=> Adenosyl cobinamide phosphate + GDP (R06558, EC 2.7.1.156). Catalysed by adenosylcobinamide kinase / adenosylcobinamide-phosphate guanylyltransferase: cobP.
- Alternative to steps 3-4: Adenosyl cobyrinate hexaamide <=> Adenosyl cobinamide phosphate. Adenosyl cobyrinate hexaamide + D-1-Aminopropan-2-ol O-phosphate + ATP <=> Adenosyl cobinamide phosphate + ADP + Orthophosphate (R06529, EC 6.3.1.10). Catalysed by cobalamin biosynthesis protein CobC: cobC; adenosylcobinamide-phosphate synthase: cobD.
Step 5: Adenosyl cobinamide phosphate <=> Adenosine-GDP-cobinamide. Adenosyl cobinamide phosphate + GTP <=> Adenosine-GDP-cobinamide + Diphosphate (R05222, EC 2.7.7.62). Catalysed by adenosylcobinamide kinase / adenosylcobinamide-phosphate guanylyltransferase: cobP.
Step 6: New starting compound: Dimethylbenzimidazole <=> N1-(5-Phospho-alpha-D-ribosyl)-5,6-dimethylbenzimidazole. Nicotinate D-ribonucleotide + Dimethylbenzimidazole <=> Nicotinate + N1-(5-Phospho-alpha-D-ribosyl)-5,6-dimethylbenzimidazole + H+ (R04148, EC 2.4.2.21). Catalysed by nicotinate-nucleotide--dimethylbenzimidazole phosphoribosyltransferase: cobU (SM11_chr1515).
Step 7: N1-(5-Phospho-alpha-D-ribosyl)-5,6-dimethylbenzimidazole <=> alpha-Ribazole. Reaction R04594. No gene is listed for this step.
Step 8: Adenosine-GDP-cobinamide + alpha-Ribazole <=> Cobamide coenzyme. Cobamide coenzyme + GMP <=> Adenosine-GDP-cobinamide + alpha-Ribazole (R05223, EC 2.7.8.26). Catalysed by adenosylcobinamide-GDP ribazoletransferase: cobS (SM11_chr1514).

Riboflavin biosynthesis, plants and bacteria, GTP => riboflavin/FMN/FAD (module M00125, partly present):
Step 1: GTP <=> 2,5-Diamino-6-(5-phospho-D-ribosylamino)pyrimidin-4(3H)-one. GTP + 4 H2O <=> Formate + 2,5-Diamino-6-(5-phospho-D-ribosylamino)pyrimidin-4(3H)-one + 2 Orthophosphate (R00425, EC 3.5.4.25). Catalysed by 3,4-dihydroxy 2-butanone 4-phosphate synthase / GTP cyclohydrolase II: ribA (SM11_chr0557).
Step 2: 2,5-Diamino-6-(5-phospho-D-ribosylamino)pyrimidin-4(3H)-one <=> 5-Amino-6-(5'-phosphoribosylamino)uracil. 2,5-Diamino-6-(5-phospho-D-ribosylamino)pyrimidin-4(3H)-one + H2O <=> 5-Amino-6-(5'-phosphoribosylamino)uracil + Ammonia (R03459, EC 3.5.4.26). Catalysed by diaminohydroxyphosphoribosylaminopyrimidine deaminase / 5-amino-6-(5-phosphoribosylamino)uracil reductase: ribD (SM11_chr2454).
Step 3: 5-Amino-6-(5'-phosphoribosylamino)uracil <=> 5-Amino-6-(5'-phospho-D-ribitylamino)uracil. 5-Amino-6-(5'-phospho-D-ribitylamino)uracil + NADP+ <=> 5-Amino-6-(5'-phosphoribosylamino)uracil + NADPH + H+ (R03458, EC 1.1.1.193). Catalysed by diaminohydroxyphosphoribosylaminopyrimidine deaminase / 5-amino-6-(5-phosphoribosylamino)uracil reductase: ribD.
